Transport, periplasmatic in Escherichia coli KTE207 (part 3 of 6)
Subsystem of AGORA2 Escherichia coli KTE207, a genome-scale metabolic model of Escherichia coli KTE207, version 2.01. It holds 1142 reactions.

- ATP [cytosol] + Cu2+ [cytosol] + H2O [cytosol] → ADP [cytosol] + Cu2+ [periplasm] + H+ [cytosol] + phosphate [cytosol]. Copper export via ATPase, periplasmatic, no gene assigned.
- cerivastatin-M1-glucuronide [extracellular space] ⇌ cerivastatin-M1-glucuronide [periplasm]. cerivastatin-M1-glucuronide diffusion extracellular to periplasm, no gene assigned.
- cerivastatin-M1-glucuronide [periplasm] + H+ [periplasm] → cerivastatin-M1-glucuronide [cytosol] + H+ [cytosol]. Glucuronate transport in via proton symport cerivastatin-M1-glucuronide, periplasmatic, no gene assigned.
- cerivastatin-M23-glucuronide [extracellular space] ⇌ cerivastatin-M23-glucuronide [periplasm]. cerivastatin-M23-glucuronide diffusion extracellular to periplasm, no gene assigned.
- cerivastatin-M23-glucuronide [periplasm] + H+ [periplasm] → cerivastatin-M23-glucuronide [cytosol] + H+ [cytosol]. Glucuronate transport in via proton symport cerivastatin-M23-glucuronide, periplasmatic, no gene assigned.
- Cytidine [extracellular space] ⇌ Cytidine [periplasm]. Cytidine diffusion extracellular to periplasm, no gene assigned.
- Cytidine [periplasm] + H+ [periplasm] ⇌ Cytidine [cytosol] + H+ [cytosol]. Cytidine Transport in via Proton Symport, Reversible, periplasmatic, no gene assigned.
- Clonazepam [extracellular space] ⇌ Clonazepam [periplasm]. Clonazepam diffusion extracellular to periplasm, no gene assigned.
- Deaminated Amiodarone Glucuronide (M14) [extracellular space] ⇌ Deaminated Amiodarone Glucuronide (M14) [periplasm]. Deaminated Amiodarone Glucuronide (M14) diffusion extracellular to periplasm, no gene assigned.
- Deaminated Amiodarone Glucuronide (M14) [periplasm] + H+ [periplasm] → Deaminated Amiodarone Glucuronide (M14) [cytosol] + H+ [cytosol]. Glucuronate transport in via proton symport Deaminated Amiodarone Glucuronide (M14), periplasmatic, no gene assigned.
- Deaminated Amiodarone (M5) [cytosol] → Deaminated Amiodarone (M5) [periplasm]. beta-glucuronidase reaction product export Deaminated Amiodarone (M5), periplasmatic, no gene assigned.
- Deaminated Amiodarone (M5) [extracellular space] ⇌ Deaminated Amiodarone (M5) [periplasm]. Deaminated Amiodarone (M5) diffusion extracellular to periplasm, no gene assigned.
- 2-deoxyadenosine [extracellular space] ⇌ 2-deoxyadenosine [periplasm]. 2-deoxyadenosine diffusion extracellular to periplasm, no gene assigned.
- 2-deoxyadenosine [periplasm] + H+ [periplasm] ⇌ 2-deoxyadenosine [cytosol] + H+ [cytosol]. deoxyadenosine transport in via proton symport reversible, periplasmatic, no gene assigned.
- Diclofenac Acyl Glucuronide [extracellular space] ⇌ Diclofenac Acyl Glucuronide [periplasm]. Diclofenac Acyl Glucuronide diffusion extracellular to periplasm, no gene assigned.
- Diclofenac Acyl Glucuronide [periplasm] + H+ [periplasm] → Diclofenac Acyl Glucuronide [cytosol] + H+ [cytosol]. Glucuronate transport in via proton symport Diclofenac Acyl Glucuronide, periplasmatic, no gene assigned.
- Diclofenac [cytosol] → Diclofenac [periplasm]. beta-glucuronidase reaction product export Diclofenac, periplasmatic, no gene assigned.
- Diclofenac [extracellular space] ⇌ Diclofenac [periplasm]. Diclofenac diffusion extracellular to periplasm, no gene assigned.
- deoxycholic acid [extracellular space] ⇌ deoxycholic acid [periplasm]. deoxycholic acid diffusion extracellular to periplasm, no gene assigned.
- Deoxycytidine [extracellular space] ⇌ Deoxycytidine [periplasm]. Deoxycytidine diffusion extracellular to periplasm, no gene assigned.
- Deoxycytidine [periplasm] + H+ [periplasm] ⇌ Deoxycytidine [cytosol] + H+ [cytosol]. deoxycytidine transport in via proton symport reversible, periplasmatic, no gene assigned.
- Di-N-Desethylamiodarone Glucuronide Conjugate (DDEA_Glc) [extracellular space] ⇌ Di-N-Desethylamiodarone Glucuronide Conjugate (DDEA_Glc) [periplasm]. Di-N-Desethylamiodarone Glucuronide Conjugate (DDEA_Glc)  diffusion extracellular to periplasm, no gene assigned.
- Di-N-Desethylamiodarone Glucuronide Conjugate (DDEA_Glc) [periplasm] + H+ [periplasm] → Di-N-Desethylamiodarone Glucuronide Conjugate (DDEA_Glc) [cytosol] + H+ [cytosol]. Glucuronate transport in via proton symport Di-N-Desethylamiodarone Glucuronide Conjugate (DDEA_Glc), periplasmatic, no gene assigned.
- Di-N-Desethylamiodarone (DDEA) [cytosol] → Di-N-Desethylamiodarone (DDEA) [periplasm]. beta-glucuronidase reaction product export Di-N-Desethylamiodarone (DDEA), periplasmatic, no gene assigned.
- Di-N-Desethylamiodarone (DDEA) [extracellular space] ⇌ Di-N-Desethylamiodarone (DDEA) [periplasm]. Di-N-Desethylamiodarone (DDEA)  diffusion extracellular to periplasm, no gene assigned.
- Desmethylastemozole Glucuronide [extracellular space] ⇌ Desmethylastemozole Glucuronide [periplasm]. Desmethylastemozole Glucuronide diffusion extracellular to periplasm, no gene assigned.
- Desmethylastemozole Glucuronide [periplasm] + H+ [periplasm] → Desmethylastemozole Glucuronide [cytosol] + H+ [cytosol]. Glucuronate transport in via proton symport Desmethylastemozole Glucuronide, periplasmatic, no gene assigned.
- Desmethylastemizole [cytosol] → Desmethylastemizole [periplasm]. beta-glucuronidase reaction product export Desmethylastemizole, periplasmatic, no gene assigned.
- Desmethylastemizole [extracellular space] ⇌ Desmethylastemizole [periplasm]. Desmethylastemizole diffusion extracellular to periplasm, no gene assigned.
- Gemcitabine [extracellular space] ⇌ Gemcitabine [periplasm]. Gemcitabine diffusion extracellular to periplasm, no gene assigned.
- Gemcitabine + H2O + H+ → 2,2-Difluorodeoxyuridine + Ammonium in the periplasm. Cytidine Deaminase (Gemcitabine), periplasmatic, no gene assigned.
- 2,2-Difluorodeoxyuridine [extracellular space] ⇌ 2,2-Difluorodeoxyuridine [periplasm]. 2,2-Difluorodeoxyuridine diffusion extracellular to periplasm, no gene assigned.
- glycochenodeoxycholate [extracellular space] ⇌ glycochenodeoxycholate [periplasm]. glycochenodeoxycholate diffusion extracellular to periplasm, no gene assigned.
- Deoxyguanosine [extracellular space] ⇌ Deoxyguanosine [periplasm]. Deoxyguanosine diffusion extracellular to periplasm, no gene assigned.
- Deoxyguanosine [periplasm] + H+ [periplasm] → Deoxyguanosine [cytosol] + H+ [cytosol]. deoxyguanosine transport in via proton symport, periplasmatic, no gene assigned.
- 5,6-Dihydro-5-fluorouracil [extracellular space] ⇌ 5,6-Dihydro-5-fluorouracil [periplasm]. 5,6-Dihydro-5-fluorouracil diffusion extracellular to periplasm, no gene assigned.
- 5,6-Dihydro-5-fluorouracil [periplasm] ⇌ 5,6-Dihydro-5-fluorouracil [cytosol]. 5,6-Dihydro 5-Fluoro Uracil Transport via Faciliated Diffusion, periplasmatic, no gene assigned.
- Digoxin 16-Glucuronide [extracellular space] ⇌ Digoxin 16-Glucuronide [periplasm]. Digoxin 16-Glucuronide diffusion extracellular to periplasm, no gene assigned.
- Digoxin 16-Glucuronide [periplasm] + H+ [periplasm] → Digoxin 16-Glucuronide [cytosol] + H+ [cytosol]. Glucuronate transport in via proton symport Digoxin 16-Glucuronide, periplasmatic, no gene assigned.
- Digoxin [cytosol] → Digoxin [periplasm]. beta-glucuronidase reaction product export Digoxin, periplasmatic, no gene assigned.
- Digoxin [extracellular space] ⇌ Digoxin [periplasm]. Digoxin diffusion extracellular to periplasm, no gene assigned.
- Deoxyinosine [extracellular space] ⇌ Deoxyinosine [periplasm]. Deoxyinosine diffusion extracellular to periplasm, no gene assigned.
- Deoxyinosine [periplasm] + H+ [periplasm] → Deoxyinosine [cytosol] + H+ [cytosol]. deoxyinosine transport in via proton symport, periplasmatic, no gene assigned.
- Deleobuvir Glucuronide [extracellular space] ⇌ Deleobuvir Glucuronide [periplasm]. Deleobuvir Glucuronide diffusion extracellular to periplasm, no gene assigned.
- Deleobuvir Glucuronide [periplasm] + H+ [periplasm] → Deleobuvir Glucuronide [cytosol] + H+ [cytosol]. Glucuronate transport in via proton symport Deleobuvir Glucuronide, periplasmatic, no gene assigned.
- Deleobuvir [cytosol] → Deleobuvir [periplasm]. beta-glucuronidase reaction product export Deleobuvir, periplasmatic, no gene assigned.
- Deleobuvir [extracellular space] ⇌ Deleobuvir [periplasm]. Deleobuvir diffusion extracellular to periplasm, no gene assigned.
- Dimethylamine [extracellular space] ⇌ Dimethylamine [periplasm]. Dimethylamine diffusion extracellular to periplasm, no gene assigned.
- Dimethylamine [periplasm] + H+ [periplasm] ⇌ Dimethylamine [cytosol] + H+ [cytosol]. Dimethylamine transport via proton symport, reversible, periplasmatic, no gene assigned.
- Dimethyl sulfoxide [extracellular space] ⇌ Dimethyl sulfoxide [periplasm]. Dimethyl sulfoxide diffusion extracellular to periplasm, no gene assigned.
- Dimethyl sulfide [extracellular space] ⇌ Dimethyl sulfide [periplasm]. Dimethyl sulfide diffusion extracellular to periplasm, no gene assigned.
- 5-O-Desmethyl Donepezil [cytosol] → 5-O-Desmethyl Donepezil [periplasm]. beta-glucuronidase reaction product export 5-O-Desmethyl Donepezil, periplasmatic, no gene assigned.
- 5-O-Desmethyl Donepezil [extracellular space] ⇌ 5-O-Desmethyl Donepezil [periplasm]. 5-O-Desmethyl Donepezil diffusion extracellular to periplasm, no gene assigned.
- 6-O-Desmethyldonepezil [cytosol] → 6-O-Desmethyldonepezil [periplasm]. beta-glucuronidase reaction product export 6-O-Desmethyldonepezil, periplasmatic, no gene assigned.
- 6-O-Desmethyldonepezil [extracellular space] ⇌ 6-O-Desmethyldonepezil [periplasm]. 6-O-Desmethyldonepezil diffusion extracellular to periplasm, no gene assigned.
- Donepezil Metabolite M11 [extracellular space] ⇌ Donepezil Metabolite M11 [periplasm]. Donepezil Metabolite M11 diffusion extracellular to periplasm, no gene assigned.
- Donepezil Metabolite M11 [periplasm] + H+ [periplasm] → Donepezil Metabolite M11 [cytosol] + H+ [cytosol]. Glucuronate transport in via proton symport Donepezil Metabolite M11, periplasmatic, no gene assigned.
- Donepezil Metabolite M12 [extracellular space] ⇌ Donepezil Metabolite M12 [periplasm]. Donepezil Metabolite M12 diffusion extracellular to periplasm, no gene assigned.
- Donepezil Metabolite M12 [periplasm] + H+ [periplasm] → Donepezil Metabolite M12 [cytosol] + H+ [cytosol]. Glucuronate transport in via proton symport Donepezil Metabolite M12, periplasmatic, no gene assigned.
- Donepezil Metabolite M13 [extracellular space] ⇌ Donepezil Metabolite M13 [periplasm]. Donepezil Metabolite M13 diffusion extracellular to periplasm, no gene assigned.
- Donepezil Metabolite M13 [periplasm] + H+ [periplasm] → Donepezil Metabolite M13 [cytosol] + H+ [cytosol]. Glucuronate transport in via proton symport Donepezil Metabolite M13, periplasmatic, no gene assigned.
- Donepezil Metabolite M14 [extracellular space] ⇌ Donepezil Metabolite M14 [periplasm]. Donepezil Metabolite M14 diffusion extracellular to periplasm, no gene assigned.
- Donepezil Metabolite M14 [periplasm] + H+ [periplasm] → Donepezil Metabolite M14 [cytosol] + H+ [cytosol]. Glucuronate transport in via proton symport Donepezil Metabolite M14, periplasmatic, no gene assigned.
- Donepezil Metabolite M9 [cytosol] → Donepezil Metabolite M9 [periplasm]. beta-glucuronidase reaction product export Donepezil Metabolite M9, periplasmatic, no gene assigned.
- Donepezil Metabolite M9 [extracellular space] ⇌ Donepezil Metabolite M9 [periplasm]. Donepezil Metabolite M9 diffusion extracellular to periplasm, no gene assigned.
- Etravarine Dihydroxylated Glucuronide [extracellular space] ⇌ Etravarine Dihydroxylated Glucuronide [periplasm]. Etravarine Dihydroxylated Glucuronide diffusion extracellular to periplasm, no gene assigned.
- Etravarine Dihydroxylated Glucuronide [periplasm] + H+ [periplasm] → Etravarine Dihydroxylated Glucuronide [cytosol] + H+ [cytosol]. Glucuronate transport in via proton symport Etravarine Dihydroxylated Glucuronide, periplasmatic, no gene assigned.
- Etravarine Dihydroxylated (M4, M5, M6) [cytosol] → Etravarine Dihydroxylated (M4, M5, M6) [periplasm]. beta-glucuronidase reaction product export Etravarine Dihydroxylated (M4  M5  M6), periplasmatic, no gene assigned.
- Etravarine Dihydroxylated (M4, M5, M6) [extracellular space] ⇌ Etravarine Dihydroxylated (M4, M5, M6) [periplasm]. Etravarine Dihydroxylated (M4, M5, M6) diffusion extracellular to periplasm, no gene assigned.
- Dihydroxyvoriconazole Glucuronide [extracellular space] ⇌ Dihydroxyvoriconazole Glucuronide [periplasm]. Dihydroxyvoriconazole Glucuronide diffusion extracellular to periplasm, no gene assigned.
- Dihydroxyvoriconazole Glucuronide [periplasm] + H+ [periplasm] → Dihydroxyvoriconazole Glucuronide [cytosol] + H+ [cytosol]. Glucuronate transport in via proton symport Dihydroxyvoriconazole Glucuronide, periplasmatic, no gene assigned.
- Dihydroxyvoriconazole [cytosol] → Dihydroxyvoriconazole [periplasm]. beta-glucuronidase reaction product export Dihydroxyvoriconazole, periplasmatic, no gene assigned.
- Dihydroxyvoriconazole [extracellular space] ⇌ Dihydroxyvoriconazole [periplasm]. Dihydroxyvoriconazole diffusion extracellular to periplasm, no gene assigned.
- 2-deoxy-D-ribose [extracellular space] ⇌ 2-deoxy-D-ribose [periplasm]. 2-deoxy-D-ribose diffusion extracellular to periplasm, no gene assigned.
- ATP [cytosol] + 2-deoxy-D-ribose [periplasm] + H2O [cytosol] → ADP [cytosol] + 2-deoxy-D-ribose [cytosol] + H+ [cytosol] + phosphate [cytosol]. Deoxyribose transport via ABC system, periplasmatic, no gene assigned.
- Deoxyuridine [extracellular space] ⇌ Deoxyuridine [periplasm]. Deoxyuridine diffusion extracellular to periplasm, no gene assigned.
- Deoxyuridine [periplasm] + H+ [periplasm] → Deoxyuridine [cytosol] + H+ [cytosol]. deoxyuridine transport in via proton symport, periplasmatic, no gene assigned.
- Dextrorphan O-Glucuronide [extracellular space] ⇌ Dextrorphan O-Glucuronide [periplasm]. Dextrorphan O-Glucuronide diffusion extracellular to periplasm, no gene assigned.
- Dextrorphan O-Glucuronide [periplasm] + H+ [periplasm] → Dextrorphan O-Glucuronide [cytosol] + H+ [cytosol]. Glucuronate transport in via proton symport Dextrorphan O-Glucuronide, periplasmatic, no gene assigned.
- Dextrorphan [cytosol] → Dextrorphan [periplasm]. beta-glucuronidase reaction product export Dextrorphan, periplasmatic, no gene assigned.
- Dextrorphan [extracellular space] ⇌ Dextrorphan [periplasm]. Dextrorphan diffusion extracellular to periplasm, no gene assigned.
- Efavirenz Glucuronide [extracellular space] ⇌ Efavirenz Glucuronide [periplasm]. Efavirenz Glucuronide diffusion extracellular to periplasm, no gene assigned.
- Efavirenz Glucuronide [periplasm] + H+ [periplasm] → Efavirenz Glucuronide [cytosol] + H+ [cytosol]. Glucuronate transport in via proton symport Efavirenz Glucuronide, periplasmatic, no gene assigned.
- Efavirenz [cytosol] → Efavirenz [periplasm]. beta-glucuronidase reaction product export Efavirenz, periplasmatic, no gene assigned.
- Efavirenz [extracellular space] ⇌ Efavirenz [periplasm]. Efavirenz diffusion extracellular to periplasm, no gene assigned.
- Eltrombopag Glucuronide (M2) [extracellular space] ⇌ Eltrombopag Glucuronide (M2) [periplasm]. Eltrombopag Glucuronide (M2) diffusion extracellular to periplasm, no gene assigned.
- Eltrombopag Glucuronide (M2) [periplasm] + H+ [periplasm] → Eltrombopag Glucuronide (M2) [cytosol] + H+ [cytosol]. Glucuronate transport in via proton symport Eltrombopag Glucuronide (M2), periplasmatic, no gene assigned.
- Eltrombopag M3 (Glucuronide Conjugate) [extracellular space] ⇌ Eltrombopag M3 (Glucuronide Conjugate) [periplasm]. Eltrombopag M3 (Glucuronide Conjugate) diffusion extracellular to periplasm, no gene assigned.
- Eltrombopag M3 (Glucuronide Conjugate) [periplasm] + H+ [periplasm] → Eltrombopag M3 (Glucuronide Conjugate) [cytosol] + H+ [cytosol]. Glucuronate transport in via proton symport Eltrombopag M3 (Glucuronide Conjugate), periplasmatic, no gene assigned.
- Eltrombopag M4 (Glucuronide Conjugate) [extracellular space] ⇌ Eltrombopag M4 (Glucuronide Conjugate) [periplasm]. Eltrombopag M4 (Glucuronide Conjugate) diffusion extracellular to periplasm, no gene assigned.
- Eltrombopag M4 (Glucuronide Conjugate) [periplasm] + H+ [periplasm] → Eltrombopag M4 (Glucuronide Conjugate) [cytosol] + H+ [cytosol]. Glucuronate transport in via proton symport Eltrombopag M4 (Glucuronide Conjugate), periplasmatic, no gene assigned.
- Eltrombopag [cytosol] → Eltrombopag [periplasm]. beta-glucuronidase reaction product export Eltrombopag, periplasmatic, no gene assigned.
- Eltrombopag [extracellular space] ⇌ Eltrombopag [periplasm]. Eltrombopag diffusion extracellular to periplasm, no gene assigned.
- 17beta-estradiol 3-glucosiduronic acid [extracellular space] ⇌ 17beta-estradiol 3-glucosiduronic acid [periplasm]. 17beta-estradiol 3-glucosiduronic acid diffusion extracellular to periplasm, no gene assigned.
- 17beta-estradiol 3-glucosiduronic acid [periplasm] + H+ [periplasm] → 17beta-estradiol 3-glucosiduronic acid [cytosol] + H+ [cytosol]. Glucuronate transport in via proton symport estradiol-17-glucuronide, periplasmatic, no gene assigned.
- Estradiol c [cytosol] → Estradiol c [periplasm]. beta-glucuronidase reaction product export estradiol, periplasmatic, no gene assigned.
- Estradiol c [extracellular space] ⇌ Estradiol c [periplasm]. estradiol diffusion extracellular to periplasm, no gene assigned.
- 16-Glucuronide-estriol [extracellular space] ⇌ 16-Glucuronide-estriol [periplasm]. 16-Glucuronide-estriol diffusion extracellular to periplasm, no gene assigned.
- 16-Glucuronide-estriol [periplasm] + H+ [periplasm] → 16-Glucuronide-estriol [cytosol] + H+ [cytosol]. Glucuronate transport in via proton symport estriol-16-glucuronide, periplasmatic, no gene assigned.
- Estriol c [cytosol] → Estriol c [periplasm]. beta-glucuronidase reaction product export estriol, periplasmatic, no gene assigned.
- Estriol c [extracellular space] ⇌ Estriol c [periplasm]. estriol diffusion extracellular to periplasm, no gene assigned.
- estrone 3-glucosiduronic acid [extracellular space] ⇌ estrone 3-glucosiduronic acid [periplasm]. estrone 3-glucosiduronic acid diffusion extracellular to periplasm, no gene assigned.
- estrone 3-glucosiduronic acid [periplasm] + H+ [periplasm] → estrone 3-glucosiduronic acid [cytosol] + H+ [cytosol]. Glucuronate transport in via proton symport Estrone-3-glucuronide, periplasmatic, no gene assigned.
- Estrone cytosol [extracellular space] ⇌ Estrone cytosol [periplasm]. estrone diffusion extracellular to periplasm, no gene assigned.
- Estrone cytosol [cytosol] → Estrone cytosol [periplasm]. beta-glucuronidase reaction product export estrone, periplasmatic, no gene assigned.
- Ethanolamine [extracellular space] ⇌ Ethanolamine [periplasm]. etha[c] diffusion extracellular to periplasm, no gene assigned.
- Ethanolamine [periplasm] + H+ [periplasm] → Ethanolamine [cytosol] + H+ [cytosol]. Ethanolamine transport in via proton symport, periplasmatic, no gene assigned.
- ethanesulfonate [extracellular space] ⇌ ethanesulfonate [periplasm]. ethanesulfonate diffusion extracellular to periplasm, no gene assigned.
- ATP [cytosol] + ethanesulfonate [periplasm] + H2O [cytosol] → ADP [cytosol] + ethanesulfonate [cytosol] + H+ [cytosol] + phosphate [cytosol]. ethanesulfonate transport via ABC system, periplasmatic, no gene assigned.
- Ethanol [extracellular space] ⇌ Ethanol [periplasm]. ethanol diffusion extracellular to periplasm, no gene assigned.
- Ethanol [periplasm] + H+ [periplasm] ⇌ Ethanol [cytosol] + H+ [cytosol]. ethanol reversible transport via proton symport, periplasmatic, no gene assigned.
- Ezetimibe Glucuronide [extracellular space] ⇌ Ezetimibe Glucuronide [periplasm]. Ezetimibe Glucuronide diffusion extracellular to periplasm, no gene assigned.
- Ezetimibe Glucuronide [periplasm] + H+ [periplasm] → Ezetimibe Glucuronide [cytosol] + H+ [cytosol]. Glucuronate transport in via proton symport Ezetimibe Glucuronide, periplasmatic, no gene assigned.
- Ezetimibe [cytosol] → Ezetimibe [periplasm]. beta-glucuronidase reaction product export Ezetimibe, periplasmatic, no gene assigned.
- Ezetimibe [extracellular space] ⇌ Ezetimibe [periplasm]. Ezetimibe diffusion extracellular to periplasm, no gene assigned.
- formaldehyde [extracellular space] ⇌ formaldehyde [periplasm]. formaldehyde diffusion extracellular to periplasm, no gene assigned.
- formaldehyde [periplasm] ⇌ formaldehyde [cytosol]. Free Diffusion, periplasmatic, no gene assigned.
- 5-Fluorocytosine [extracellular space] ⇌ 5-Fluorocytosine [periplasm]. 5-Fluorocytosine diffusion extracellular to periplasm, no gene assigned.
- 5-Fluorocytosine [periplasm] ⇌ 5-Fluorocytosine [cytosol]. 5-fluorocytosine transport via Faciliated Diffusion, periplasmatic, no gene assigned.
- Fe2+ [extracellular space] ⇌ Fe2+ [periplasm]. Fe2+ diffusion extracellular to periplasm, no gene assigned.
- ATP [cytosol] + Fe2+ [periplasm] + H2O [cytosol] → ADP [cytosol] + Fe2+ [cytosol] + H+ [cytosol] + phosphate [cytosol]. iron (II) transport via ABC system, periplasmatic, no gene assigned.
- Fe3+ [extracellular space] ⇌ Fe3+ [periplasm]. Fe3+ diffusion extracellular to periplasm, no gene assigned.
- ATP [cytosol] + Fe3+ [periplasm] + H2O [cytosol] → ADP [cytosol] + Fe3+ [cytosol] + H+ [cytosol] + phosphate [cytosol]. iron (III) transport via ABC system, periplasmatic (EC 3.6.3.30), no gene assigned.
- Fe3+ [periplasm] → Fe3+ [cytosol]. iron III transport, periplasmatic, no gene assigned.
- Ferrichrome [extracellular space] ⇌ Ferrichrome [periplasm]. Ferrichrome diffusion extracellular to periplasm, no gene assigned.
- ATP [cytosol] + Ferrichrome [periplasm] + H2O [cytosol] → ADP [cytosol] + Ferrichrome [cytosol] + H+ [cytosol] + phosphate [cytosol]. Ferrichrome transport via ABC module, periplasmatic (EC 3.6.3.34), no gene assigned.
- Folate [cytosol] → Folate [periplasm]. Folate secretion, periplasmatic, no gene assigned.
- Folate [extracellular space] ⇌ Folate [periplasm]. Folate diffusion extracellular to periplasm, no gene assigned.
- Formate [extracellular space] ⇌ Formate [periplasm]. Formate diffusion extracellular to periplasm, no gene assigned.
- Formate [periplasm] ⇌ Formate [cytosol]. formate transport via diffusion, periplasmatic, no gene assigned.
- D-Fructuronate [extracellular space] ⇌ D-Fructuronate [periplasm]. D-Fructuronate diffusion extracellular to periplasm, no gene assigned.
- D-Fructuronate [periplasm] + H+ [periplasm] ⇌ D-Fructuronate [cytosol] + H+ [cytosol]. D-fructuronate transport via proton symport, reversible, periplasmatic, no gene assigned.
- D-Fructose [extracellular space] ⇌ D-Fructose [periplasm]. D-Fructose diffusion extracellular to periplasm, no gene assigned.
- D-Fructose [periplasm] + Phosphoenolpyruvate [cytosol] → D-Fructose 1-phosphate [cytosol] + Pyruvate [cytosol]. D-fructose transport via PEP:Pyr PTS, periplasmatic, no gene assigned.
- L-Fucose 1-phosphate [extracellular space] ⇌ L-Fucose 1-phosphate [periplasm]. L-Fucose 1-phosphate diffusion extracellular to periplasm, no gene assigned.
- L-Fucose 1-phosphate [periplasm] + 2 phosphate [cytosol] ⇌ L-Fucose 1-phosphate [cytosol] + 2 phosphate [periplasm]. Fucose 1-phosphate transport via phosphate antiport, periplasmatic, no gene assigned.
- Fumarate [extracellular space] ⇌ Fumarate [periplasm]. Fumarate diffusion extracellular to periplasm, no gene assigned.
- Fumarate [periplasm] + 2 H+ [periplasm] → Fumarate [cytosol] + 2 H+ [cytosol]. Fumarate transport via proton symport (2 H), periplasmatic, no gene assigned.
- Fumarate [cytosol] ⇌ Fumarate [periplasm]. Fumarate transport via diffusion, periplasmatic, no gene assigned.
- Fumarate [periplasm] + H+ [periplasm] → Fumarate [cytosol] + H+ [cytosol]. fumarate irreversible transport via symport, periplasmatic, no gene assigned.
- fluvstatin-glucuronide [extracellular space] ⇌ fluvstatin-glucuronide [periplasm]. fluvstatin-glucuronide diffusion extracellular to periplasm, no gene assigned.
- fluvstatin-glucuronide [periplasm] + H+ [periplasm] → fluvstatin-glucuronide [cytosol] + H+ [cytosol]. Glucuronate transport in via proton symport fluvstatin-glucuronide, periplasmatic, no gene assigned.
- des-isopropyl-dihydro-fluvastatin-tetranor-glucuronide [extracellular space] ⇌ des-isopropyl-dihydro-fluvastatin-tetranor-glucuronide [periplasm]. des-isopropyl-dihydro-fluvastatin-tetranor-glucuronide diffusion extracellular to periplasm, no gene assigned.
- des-isopropyl-dihydro-fluvastatin-tetranor-glucuronide [periplasm] + H+ [periplasm] → des-isopropyl-dihydro-fluvastatin-tetranor-glucuronide [cytosol] + H+ [cytosol]. Glucuronate transport in via proton symport des-isopropyl-dihydro-fluvastatin-tetranor-glucuronide, periplasmatic, no gene assigned.
- des-isopropyl-dihydro-fluvastatin-tetranor [cytosol] → des-isopropyl-dihydro-fluvastatin-tetranor [periplasm]. beta-glucuronidase reaction product export des-isopropyl-dihydro-fluvastatin-tetranor, periplasmatic, no gene assigned.
- des-isopropyl-dihydro-fluvastatin-tetranor [extracellular space] ⇌ des-isopropyl-dihydro-fluvastatin-tetranor [periplasm]. des-isopropyl-dihydro-fluvastatin-tetranor diffusion extracellular to periplasm, no gene assigned.
- fluvastatin [cytosol] → fluvastatin [periplasm]. beta-glucuronidase reaction product export fluvastatin, periplasmatic, no gene assigned.
- fluvastatin [extracellular space] ⇌ fluvastatin [periplasm]. fluvastatin diffusion extracellular to periplasm, no gene assigned.
- D-Glucose 6-phosphate [extracellular space] ⇌ D-Glucose 6-phosphate [periplasm]. D-Glucose 6-phosphate diffusion extracellular to periplasm, no gene assigned.
- D-Glucose 6-phosphate [periplasm] + 2 phosphate [cytosol] → D-Glucose 6-phosphate [cytosol] + 2 phosphate [periplasm]. Glucose-6-phosphate transport via phosphate antiport, periplasmatic, no gene assigned.
- D-Galactonate [extracellular space] ⇌ D-Galactonate [periplasm]. D-Galactonate diffusion extracellular to periplasm, no gene assigned.
- D-Galactonate [periplasm] + H+ [periplasm] ⇌ D-Galactonate [cytosol] + H+ [cytosol]. D-galactonate transport via proton symport, reversible, periplasmatic, no gene assigned.
- D-Galactarate [extracellular space] ⇌ D-Galactarate [periplasm]. D-Galactarate diffusion extracellular to periplasm, no gene assigned.
- D-Galactarate [periplasm] + H+ [periplasm] ⇌ D-Galactarate [cytosol] + H+ [cytosol]. galactarate transport in via proton symport, periplasmatic, no gene assigned.
- galactitol [extracellular space] ⇌ galactitol [periplasm]. galactitol diffusion extracellular to periplasm, no gene assigned.
- galactitol [periplasm] + Phosphoenolpyruvate [cytosol] → Galactitol 1-phosphate [cytosol] + Pyruvate [cytosol]. Galactitol transport via PEP:Pyr PTS, periplasmatic, no gene assigned.
- D-Galacturonate [cytosol] + H+ [cytosol] ⇌ D-Galacturonate [periplasm] + H+ [periplasm]. galacturonate transport in via proton symport, periplasmatic, no gene assigned.
- D-Galacturonate [extracellular space] ⇌ D-Galacturonate [periplasm]. D-Galacturonate diffusion extracellular to periplasm, no gene assigned.
- D-Galactose [extracellular space] ⇌ D-Galactose [periplasm]. D-Galactose diffusion extracellular to periplasm, no gene assigned.
- ATP [cytosol] + D-Galactose [periplasm] + H2O [cytosol] → ADP [cytosol] + D-Galactose [cytosol] + H+ [cytosol] + phosphate [cytosol]. D-galactose transport via ABC system, periplasmatic (EC 3.6.3.17), no gene assigned.
- D-Galactose [periplasm] ⇌ D-Galactose [cytosol]. Galactose Transport (Uniport), periplasmatic, no gene assigned.
- D-Galactose [periplasm] + 2 H+ [periplasm] → D-Galactose [cytosol] + 2 H+ [cytosol]. D-Galactose Transport via Proton Symport, periplasmatic, no gene assigned.
- D-Glucosamine [extracellular space] ⇌ D-Glucosamine [periplasm]. D-Glucosamine diffusion extracellular to periplasm, no gene assigned.
- D-Glucosamine [periplasm] + Phosphoenolpyruvate [cytosol] → D-Glucosamine 6-phosphate [cytosol] + Pyruvate [cytosol]. D-glucosamine transport via PEP:Pyr PTS, periplasmatic, no gene assigned.
- gamma-butyrobetaine [cytosol] → gamma-butyrobetaine [periplasm]. gamma-butyrobetaine transport, periplasmatic, no gene assigned.
- glycocholate [extracellular space] ⇌ glycocholate [periplasm]. Glycocholate diffusion extracellular to periplasm, no gene assigned.
- glucuronide-conjugate of 3-methoxy-acetaminophen [extracellular space] ⇌ glucuronide-conjugate of 3-methoxy-acetaminophen [periplasm]. glucuronide-conjugate of 3-methoxy-acetaminophen diffusion extracellular to periplasm, no gene assigned.
- glucuronide-conjugate of 3-methoxy-acetaminophen [periplasm] + H+ [periplasm] → glucuronide-conjugate of 3-methoxy-acetaminophen [cytosol] + H+ [cytosol]. Glucuronate transport in via proton symport glucuronide-conjugate of 3-methoxy-acetaminophen, periplasmatic, no gene assigned.
- D-gluconate [extracellular space] ⇌ D-gluconate [periplasm]. D-gluconate diffusion extracellular to periplasm, no gene assigned.
- D-gluconate [periplasm] + H+ [periplasm] ⇌ D-gluconate [cytosol] + H+ [cytosol]. D-gluconate transport via proton symport, reversible, periplasmatic, no gene assigned.
- D-glucarate(2-) [extracellular space] ⇌ D-glucarate(2-) [periplasm]. D-glucarate(2-) diffusion extracellular to periplasm, no gene assigned.
- D-glucarate(2-) [periplasm] + H+ [periplasm] ⇌ D-glucarate(2-) [cytosol] + H+ [cytosol]. glucarate transport in via proton symport, periplasmatic, no gene assigned.
- D-glucuronate [extracellular space] ⇌ D-glucuronate [periplasm]. D-glucuronate diffusion extracellular to periplasm, no gene assigned.
- D-glucuronate [periplasm] + H+ [periplasm] ⇌ D-glucuronate [cytosol] + H+ [cytosol]. glucuronate transport in via proton symport, periplasmatic, no gene assigned.
- D-glucose [extracellular space] ⇌ D-glucose [periplasm]. D-glucose diffusion extracellular to periplasm, no gene assigned.
- ATP [cytosol] + D-glucose [periplasm] + H2O [cytosol] → ADP [cytosol] + D-glucose [cytosol] + H+ [cytosol] + phosphate [cytosol]. D-glucose transport via ABC system, periplasmatic (EC 3.6.3.17), no gene assigned.
- D-glucose [periplasm] + Phosphoenolpyruvate [cytosol] → D-Glucose 6-phosphate [cytosol] + Pyruvate [cytosol]. D-glucose transport via PEP:Pyr PTS, periplasmatic, no gene assigned.
- D-glucose [periplasm] + H+ [periplasm] → D-glucose [cytosol] + H+ [cytosol]. D-glucose transport in via proton symport, periplasmatic, no gene assigned.
- L-glutamine [extracellular space] ⇌ L-glutamine [periplasm]. L-glutamine diffusion extracellular to periplasm, no gene assigned.
- ATP [cytosol] + L-glutamine [periplasm] + H2O [cytosol] → ADP [cytosol] + L-glutamine [cytosol] + H+ [cytosol] + phosphate [cytosol]. L-glutamine transport via ABC system, periplasmatic (EC 3.6.3.21), no gene assigned.
- L-glutamine [periplasm] + H+ [periplasm] ⇌ L-glutamine [cytosol] + H+ [cytosol]. L-glutamine reversible transport via proton symport, periplasmatic, no gene assigned.
- Galantamine Glucuronide [extracellular space] ⇌ Galantamine Glucuronide [periplasm]. Galantamine Glucuronide diffusion extracellular to periplasm, no gene assigned.
- Galantamine Glucuronide [periplasm] + H+ [periplasm] → Galantamine Glucuronide [cytosol] + H+ [cytosol]. Glucuronate transport in via proton symport Galantamine Glucuronide, periplasmatic, no gene assigned.
- Galantamine [cytosol] → Galantamine [periplasm]. beta-glucuronidase reaction product export Galantamine, periplasmatic, no gene assigned.
- Galantamine [extracellular space] ⇌ Galantamine [periplasm]. Galantamine diffusion extracellular to periplasm, no gene assigned.
- L-glutamate [extracellular space] ⇌ L-glutamate [periplasm]. L-glutamate diffusion extracellular to periplasm, no gene assigned.
- ATP [cytosol] + L-glutamate [periplasm] + H2O [cytosol] → ADP [cytosol] + L-glutamate [cytosol] + H+ [cytosol] + phosphate [cytosol]. L-glutamate transport via ABC system, periplasmatic (EC 3.6.3.21), no gene assigned.
- L-glutamate [periplasm] + H+ [periplasm] → L-glutamate [cytosol] + H+ [cytosol]. L-glutamate transport in via proton symport, periplasmatic, no gene assigned.
- L-glutamate [periplasm] + Sodium [periplasm] → L-glutamate [cytosol] + Sodium [cytosol]. Major Facilitator (Mfs) Tcdb:2.A.18.6.3, periplasmatic, no gene assigned.
- Glycyl-L-asparagine [extracellular space] ⇌ Glycyl-L-asparagine [periplasm]. Glycyl-L-asparagine diffusion extracellular to periplasm, no gene assigned.
- ATP [cytosol] + Glycyl-L-asparagine [periplasm] + H2O [cytosol] → ADP [cytosol] + Glycyl-L-asparagine [cytosol] + H+ [cytosol] + phosphate [cytosol]. Glycyl-L-asparagine transport via ABC system, periplasmatic, no gene assigned.
- Glycyl-L-aspartate [extracellular space] ⇌ Glycyl-L-aspartate [periplasm]. Glycyl-L-aspartate diffusion extracellular to periplasm, no gene assigned.
- ATP [cytosol] + Glycyl-L-aspartate [periplasm] + H2O [cytosol] → ADP [cytosol] + Glycyl-L-aspartate [cytosol] + H+ [cytosol] + phosphate [cytosol]. Glycyl-L-aspartate transport via ABC system, periplasmatic, no gene assigned.
- glycine betaine [extracellular space] ⇌ glycine betaine [periplasm]. glycine betaine diffusion extracellular to periplasm, no gene assigned.
- ATP [cytosol] + glycine betaine [periplasm] + H2O [cytosol] → ADP [cytosol] + glycine betaine [cytosol] + H+ [cytosol] + phosphate [cytosol]. Glycine betaine transport via ABC system, periplasmatic, no gene assigned.
- glycine betaine [periplasm] + H+ [periplasm] ⇌ glycine betaine [cytosol] + H+ [cytosol]. Glycine betaine transport via proton symport, reversible, periplasmatic, no gene assigned.